Lysine degradation in Caulobacter crescentus (strain ATCC 19089 / CB15)
Subsystem of Path2Models BMID000000141342, a genome-scale metabolic model of Caulobacter crescentus (strain ATCC 19089 / CB15). It holds 30 reactions and 31 genes.
The model assigns no subsystems; reactions are grouped by the KEGG pathway of their KEGG reaction, so a group may be only a fragment of its pathway. Arrows are two-way because the pipeline did not curate directions.

reaction | equation | compartment | EC | gene rule | PMID
(S)-3-Hydroxybutanoyl-CoA hydro-lyase | H2O + crotonoyl-CoA(4-) <-> (S)-3-hydroxybutanoyl-CoA(4-) | intracellular | 4.2.1.-, 4.2.1.116, 4.2.1.17, 4.2.1.55 | CC_0076 or CC_0353 or CC_1352 or CC_1723 or CC_1814 | -
(S)-3-Hydroxybutanoyl-CoA:NAD+ oxidoreductase | H(+) + NADH(2-) + acetoacetyl-CoA(4-) <-> (S)-3-hydroxybutanoyl-CoA(4-) + NAD(+) | intracellular | 1.1.1.157, 1.1.1.211, 1.1.1.35 | CC_0076 or CC_3189 or CC_0715 | -
4-Trimethylammoniobutanal:NAD+ 1-oxidoreductase | H2O + NAD(+) + 4-trimethylammoniobutanal <-> 2 H(+) + NADH(2-) + 4-(trimethylammonio)butanoate | intracellular | 1.2.1.3, 1.2.1.47 | CC_0419 or CC_0822 or CC_1216 or CC_3580 | -
Butanoyl-CoA:(acceptor) 2,3-oxidoreductase | H(+) + NADH(2-) + crotonoyl-CoA(4-) <-> butanoyl-CoA + NAD(+) | intracellular | 1.3.1.44, 1.3.8.1, 1.3.99.2 | CC_0079 or CC_0690 or CC_1110 or CC_2328 or CC_3454 | -
R04142 | H2O + 2-keto-6-acetamidocaproate + NAD(+) <-> H(+) + NADH(2-) + CO(2) + 5-acetamidovalerate | intracellular | 1.1.1.-, 1.2.4.- | - | -
5-Acetamidopentanoate amidohydrolase | H2O + 5-acetamidovalerate <-> acetate + 5-aminopentanoate | intracellular | 3.5.1.-, 3.5.1.63 | - | -
5-Aminopentanoate:2-oxoglutarate aminotransferase | 5-oxopentanoate + L-glutamate <-> 2-oxoglutarate + 5-aminopentanoate | intracellular | 2.6.1.48 | - | -
5-Aminopentanamide amidohydrolase | H2O + 5-ammoniopentanamide <-> NH4(+) + 5-aminopentanoate | intracellular | 3.5.1.30 | - | -
L-erythro-3,5-diaminohexanoate:NAD+ oxidoreductase (deaminating) | H(+) + NADH(2-) + NH4(+) + (5S)-5-amino-3-oxohexanoic acid zwitterion <-> (3S,5S)-3,5-diammoniohexanoate + H2O + NAD(+) | intracellular | 1.4.1.11, 1.4.1.- | - | -
(3S)-3,6-Diaminohexanoate 5,6-aminomutase | (3S)-3,6-diammoniohexanoate <-> (3S,5S)-3,5-diammoniohexanoate | intracellular | 5.4.3.3 | - | -
L-2-Aminoadipate-6-semialdehyde:NAD+ 6-oxidoreductase | H2O + allysine zwitterion + NAD(+) <-> 2 H(+) + NADH(2-) + L-2-aminoadipate | intracellular | 1.2.1.-, 1.2.1.31 | - | -
L-2-aminoadipate:2-oxoglutarate aminotransferase | 2-oxoglutarate + L-2-aminoadipate <-> 2-oxoadipate(2-) + L-glutamate | intracellular | 2.6.1.39 | - | -
2-Oxoadipate:lipoamde 2-oxidoreductase(decarboxylating and acceptor-succinylating) | 2 H(+) + 2-oxoadipate(2-) + Enzyme N6-(lipoyl)lysine <-> CO(2) + [Dihydrolipoyllysine-residue succinyltransferase] S-glutaryldihydrolipoyllysine | intracellular | 1.2.4.2 | CC_0339 | -
Glutaryl-CoA:dihydrolipoamide S-succinyltransferase | dihydrolipoylprotein + glutaryl-CoA(5-) <-> CoA + [Dihydrolipoyllysine-residue succinyltransferase] S-glutaryldihydrolipoyllysine | intracellular | 2.3.1.61 | CC_0340 | -
L-Lysine:oxygen 2-oxidoreductase (decarboxylating) | dioxygen + L-lysinium(1+) <-> CO(2) + H2O + 5-ammoniopentanamide | intracellular | 1.13.12.2 | - | -
L-lysine carboxy-lyase (cadaverine-forming) | H(+) + L-lysinium(1+) <-> CO(2) + cadaverine | intracellular | 4.1.1.18 | - | -
N6-(L-1,3-Dicarboxypropyl)-L-lysine:NAD+ oxidoreductase | H2O + L-saccharopine + NAD(+) <-> H(+) + NADH(2-) + allysine zwitterion + L-glutamate | intracellular | 1.5.1.9 | - | -
N6-Acetyl-L-lysine:2-oxoglutarate aminotransferase | N(6)-acetyl-L-lysine zwitterion + 2-oxoglutarate <-> 2-keto-6-acetamidocaproate + L-glutamate | intracellular | 2.6.1.-, 2.6.1.39, 2.6.1.65 | - | -
glutarate-semialdehyde:NAD+ oxidoreductase | 2 H(+) + NADH(2-) + glutarate(2-) <-> 5-oxopentanoate + H2O + NAD(+) | intracellular | 1.2.1.20 | - | -
L-lysine:oxygen 2-oxidoreductase (deaminating) | H2O + dioxygen + L-lysinium(1+) <-> NH4(+) + hydrogen peroxide + 6-amino-2-oxohexanoic acid zwitterion | intracellular | 1.4.3.14 | - | -
D-Lysine:2-oxocarboxylate aminotransferase | a 2-oxocarboxylate + D-lysinium(1+) <-> a D-amino acid + 6-amino-2-oxohexanoic acid zwitterion | intracellular | 2.6.1.21 | CC_1744 | -
R04175 | H(+) + H2O + 1-piperideine-2-carboxylate <-> 6-amino-2-oxohexanoic acid zwitterion | intracellular | - | - | -
L-3-Aminobutyryl-CoA ammonia-lyase | NH4(+) + crotonoyl-CoA(4-) <-> L-3-aminobutanoyl-CoA(3-) | intracellular | 4.3.1.14 | - | -
N6-(L-1,3-Dicarboxypropyl)-L-lysine:NADP+ oxidoreductase (L-lysine-forming) | H2O + L-saccharopine + NADP(+) <-> H(+) + 2-oxoglutarate + NADPH + L-lysinium(1+) | intracellular | 1.5.1.7, 1.5.1.8 | - | -
L-Lysine 2,3-aminomutase | L-lysinium(1+) <-> (3S)-3,6-diammoniohexanoate | intracellular | 5.4.3.2 | CC_0716 or MetaCyc_CC0716_MONOMER | -
acetyl-CoA:L-lysine N6-acetyltransferase | H(+) + CoA + N(6)-acetyl-L-lysine zwitterion <-> acetyl-CoA(4-) + L-lysinium(1+) | intracellular | 2.3.1.-, 2.3.1.32 | - | -
Acetyl-CoA:acetyl-CoA C-acetyltransferase | CoA + acetoacetyl-CoA(4-) <-> 2 acetyl-CoA(4-) | intracellular | 2.3.1.16, 2.3.1.9 | CC_0077 or CC_0265 or CC_0510 or CC_0779 or CC_0894 or CC_1432 or CC_1967 or CC_3111 or CC_3462 | -
lysine racemase | L-lysinium(1+) <-> D-lysinium(1+) | intracellular | 5.1.1.5, 5.1.1.9 | - | -
R04313 | 2 H2O + Protein N6,N6,N6-trimethyl-L-lysine <-> N(6),N(6),N(6)-trimethyl-L-lysine + 2 protein polypeptide chain | intracellular | 3.4.-.- | CC_3398 | -
L-Pipecolate:NADP+ 2-oxidoreductase | 2 H(+) + NADPH + 1-piperideine-2-carboxylate <-> NADP(+) + L-pipecolate | intracellular | 1.5.1.1, 1.5.1.21 | - | -